thiamine diphosphate biosynthesis I (E. coli) in an organism or community that the file does not name
Subsystem of Fischerella-sp-NIES-3754 (paromita98/RECONSTRUCTION-OF-GENOME-SCALE-METABOLIC-MODEL), a genome-scale metabolic model of an organism or community that the file does not name. It holds 3 reactions.

- 4-Methyl-5--2-phosphoethyl-thiazole + 4-Amino-2-methyl-5-diphosphomethylpyrimidine → PPi + Thiamine phosphate in the cytosol. 2-methyl-4-amino-5-hydroxymethylpyrimidine-diphosphate:4-methyl-5-(2-phosphoethyl)-thiazole 2-methyl-4-aminopyridine-5-methenyltransferase (EC 2.5.1.3), no gene assigned.
- H+ + ATP + Thiamine phosphate → TPP + ADP in the cytosol. ATP:thiamin-phosphate phosphotransferase (EC 2.7.4.16), no gene assigned.
- H+ + 4-Amino-2-methyl-5-diphosphomethylpyrimidine + 2-(2-Carboxy-4-methylthiazol-5-yl)ethyl phosphate → PPi + CO2 + Thiamine phosphate in the cytosol. thiamine-phosphate diphosphorylase (EC 2.5.1.3), no gene assigned.